Pyrimidine metabolism in Mycobacterium icosiumassiliensis 8WA6
Subsystem of EMBL GEMs Mycobacterium icosiumassiliensis 8WA6, a genome-scale metabolic model of Mycobacterium icosiumassiliensis 8WA6. It holds 3 reactions and 1 gene.
The model file names no subsystems; reactions are grouped by the subsystem or pathway that their identifiers have in BiGG, VMH, KEGG or MetaCyc, so a group may be only a fragment of its pathway.

- DCMP + H+ + H2O <=> DUMP + Ammonium in the cytosol. DCMP deaminase (EC 3.5.4.12), no gene assigned.
- CTP + H+ + H2O => Ammonium + UTP in the cytosol. DCTP deaminase (EC 3.5.4.13), encoded by WP_046286451.1.
- Cytosine + Alpha-D-Ribose 1-phosphate => Cytidine + Phosphate in the cytosol. Pyrimidine-nucleoside phosphorylase (cytosine) (EC 2.4.2.2), no gene assigned.